# Homologous recombination - Bradyrhizobium brasilense 5G1B
KEGG pathway baut03440
Organism: Bradyrhizobium brasilense 5G1B (Prokaryotes > Bacteria > Alphaproteobacteria > Bradyrhizobium)
Projected from a reference pathway through KEGG orthologs, so not all of it need apply to this organism.
Class: Genetic Information Processing > Replication and repair

Genes
* recJ (QA635_23260): single-stranded-DNA-specific exonuclease RecJ [K07462; EC 3.1.-.-]
* QA635_22750: single-stranded DNA-binding protein [K03111]
* recF (QA635_00020): DNA replication/repair protein RecF [K03629]
* recO (QA635_20250): DNA repair protein RecO [K03584]
* recR (QA635_03565): recombination mediator RecR [K06187]
* recA (QA635_16645): recombinase RecA [K03553]
* polA (QA635_04650): DNA polymerase I [K02335; EC 2.7.7.7]
* ruvA (QA635_37325): Holliday junction branch migration protein RuvA [K03550]
* ruvB (QA635_37320): Holliday junction branch migration DNA helicase RuvB [K03551; EC 5.6.2.4]
* ruvC (QA635_37330): crossover junction endodeoxyribonuclease RuvC [K01159; EC 3.1.21.10]
* recG (QA635_22455): ATP-dependent DNA helicase RecG [K03655; EC 5.6.2.4]
* dnaE (QA635_21125): DNA polymerase III subunit alpha [K02337; EC 2.7.7.7]
* dnaN (QA635_00010): DNA polymerase III subunit beta [K02338; EC 2.7.7.7]
* QA635_03555: DNA polymerase III subunit gamma/tau [K02343; EC 2.7.7.7]
* holA (QA635_01115): DNA polymerase III subunit delta [K02340; EC 2.7.7.7]
* QA635_22065: DNA polymerase III subunit delta' [K02341; EC 2.7.7.7]
* dnaQ (QA635_01055): DNA polymerase III subunit epsilon [K02342; EC 2.7.7.7]
* QA635_07590: 3'-5' exonuclease [K02342; EC 2.7.7.7]
* QA635_24345: DNA polymerase III subunit chi [K02339; EC 2.7.7.7]
* QA635_02200: primosomal protein N' [K04066; EC 5.6.2.4]
